Tropheryma_whipplei_TW08/27_SEED_model (emmamglass/reconstructor): Alanine, aspartate and glutamate metabolism
Organism: Tropheryma whipplei TW08/27
7 reactions and 5 genes.
The model file names no subsystems; reactions are grouped by the subsystem or pathway that their identifiers have in BiGG, VMH, KEGG or MetaCyc, so a group may be only a fragment of its pathway.

1. N-Acetyl-L-aspartate amidohydrolase, EC 3.5.1.15
   H2O + N-Acetyl-L-aspartate <=> Acetate + L-Aspartate  (cytosol_0)
   Genes: fig|218496.4.peg.862

2. L-Aspartate:2-oxoglutarate aminotransferase, EC 2.6.1.1
   2-Oxoglutarate + L-Aspartate <=> L-Glutamate + Oxaloacetate  (cytosol_0)
   Genes: fig|218496.4.peg.891

3. 4-Aminobutanoate:2-oxoglutarate aminotransferase, EC 2.6.1.19
   2-Oxoglutarate + GABA <=> L-Glutamate + 4-Oxobutanoate  (cytosol_0)
   Genes: fig|218496.4.peg.799

4. L-Glutamate:ammonia ligase (ADP-forming), EC 6.3.1.2
   ATP + NH3 + L-Glutamate => ADP + Phosphate + L-Glutamine + H+  (cytosol_0)
   Genes: fig|218496.4.peg.580

5. L glutamine D fructose 6 phosphate isomerase deaminating, EC 2.6.1.16
   D-fructose-6-phosphate + L-Glutamine => D-Glucosamine phosphate + L-Glutamate  (cytosol_0)
   Genes: unknown gene

6. Carbon dioxide ammonia ligase ADP forming carbamate phosphorylating, EC 6.3.4.16, 6.3.4.16-
   H2O + 2 ATP + CO2 + NH3 <=> 2 ADP + Phosphate + 3 H+ + Carbamoylphosphate  (cytosol_0)
   Genes: fig|218496.4.peg.126

7. L-Alanine:2-oxoglutarate aminotransferase, EC 2.6.1.2
   2-Oxoglutarate + L-Alanine => L-Glutamate + Pyruvate  (cytosol_0)
   Genes: unknown gene